Pathway: Quorum sensing - Haloferax volcanii DS2
KEGG pathway hvo02024
Organism: Haloferax volcanii DS2 (Prokaryotes > Archaea > Methanobacteriota > Haloferax)
Derived from the reference map by orthology, which does not show that the pathway is active here.
Class: Cellular Processes > Cellular community - prokaryotes

## Genes
  pabB (HVO_0710): aminodeoxychorismate synthase component 1 [K01657; EC 4.1.3.27]
  trpE (HVO_2454): anthranilate synthase component 1 [K01657; EC 4.1.3.27]
  pabA (HVO_0709): aminodeoxychorismate synthase component 2 [K01658; EC 4.1.3.27]
  trpG (HVO_2453): anthranilate synthase component 2 [K01658; EC 4.1.3.27]
  acs6 (HVO_1917): long-chain-fatty-acid---CoA ligase [K01897; EC 6.2.1.3]
  livG1 (HVO_0902): branched-chain amino acid transport system ATP-binding protein [K01995]
  livG2 (HVO_1195): branched-chain amino acid transport system ATP-binding protein [K01995]
  livG3 (HVO_2801): branched-chain amino acid transport system ATP-binding protein [K01995]
  livG4 (HVO_A0515): branched-chain amino acid transport system ATP-binding protein [K01995]
  livG5 (HVO_A0579): branched-chain amino acid transport system ATP-binding protein [K01995]
  livG6 (HVO_B0220): branched-chain amino acid transport system ATP-binding protein [K01995]
  livF1 (HVO_0903): branched-chain amino acid transport system ATP-binding protein [K01996]
  livF2 (HVO_1196): branched-chain amino acid transport system ATP-binding protein [K01996]
  livF3 (HVO_2800): branched-chain amino acid transport system ATP-binding protein [K01996]
  livF4 (HVO_A0514): branched-chain amino acid transport system ATP-binding protein [K01996]
  livF5 (HVO_A0580): branched-chain amino acid transport system ATP-binding protein [K01996]
  livF6 (HVO_B0221): branched-chain amino acid transport system ATP-binding protein [K01996]
  livH1 (HVO_0900): branched-chain amino acid transport system permease protein [K01997]
  livH2 (HVO_1193): branched-chain amino acid transport system permease protein [K01997]
  livH3 (HVO_2803): branched-chain amino acid transport system permease protein [K01997]
  livHM4 (HVO_A0516): branched-chain amino acid transport system permease protein [K01997, K01998]
  livH5 (HVO_A0577): branched-chain amino acid transport system permease protein [K01997]
  livM1 (HVO_0901): branched-chain amino acid transport system permease protein [K01998]
  livM2 (HVO_1194): branched-chain amino acid transport system permease protein [K01998]
  livM3 (HVO_2802): branched-chain amino acid transport system permease protein [K01998]
  livM5 (HVO_A0578): branched-chain amino acid transport system permease protein [K01998]
  livM6 (HVO_B0219): branched-chain amino acid transport system permease protein [K01998]
  livJ2 (HVO_1192): branched-chain amino acid transport system substrate-binding protein [K01999]
  livJ5 (HVO_A0576): branched-chain amino acid transport system substrate-binding protein [K01999]
  dppD1 (HVO_0059): peptide/nickel transport system ATP-binding protein [K02031]
  dppDF2 (HVO_0627): peptide/nickel transport system ATP-binding protein [K02031]
  dppD4 (HVO_2123): peptide/nickel transport system ATP-binding protein [K02031]
  dppD5 (HVO_2443): peptide/nickel transport system ATP-binding protein [K02031]
  dppD8 (HVO_A0383): peptide/nickel transport system ATP-binding protein [K02031]
  dppD9 (HVO_A0426): peptide/nickel transport system ATP-binding protein [K02031]
  dppDF10 (HVO_B0024): peptide/nickel transport system ATP-binding protein [K02031]
  dppD11 (HVO_B0079): peptide/nickel transport system ATP-binding protein [K02031]
  dppD12 (HVO_B0090): peptide/nickel transport system ATP-binding protein [K02031]
  dppD15 (HVO_B0331): peptide/nickel transport system ATP-binding protein [K02031]
  dppDF16 (HVO_C0074): peptide/nickel transport system ATP-binding protein [K02031]
  dppF4 (HVO_2122): ABC-type transport system ATP-binding protein (probable substrate dipeptide/oligopeptide) [K02032]
  dppA1 (HVO_0062): peptide/nickel transport system substrate-binding protein [K02035]
  dppA2 (HVO_0628): peptide/nickel transport system substrate-binding protein [K02035]
  dppA4 (HVO_2126): peptide/nickel transport system substrate-binding protein [K02035]
  dppA8 (HVO_A0380): peptide/nickel transport system substrate-binding protein [K02035]
  dppA11 (HVO_B0082): peptide/nickel transport system substrate-binding protein [K02035]
  dppA12 (HVO_B0093): peptide/nickel transport system substrate-binding protein [K02035]
  dppA14 (HVO_B0184): peptide/nickel transport system substrate-binding protein [K02035]
  dppA15 (HVO_B0328): peptide/nickel transport system substrate-binding protein [K02035]
  dppA16 (HVO_C0075): peptide/nickel transport system substrate-binding protein [K02035]
  HVO_B0190: putative spermidine/putrescine transport system ATP-binding protein [K02052]
  HVO_B0187: putative spermidine/putrescine transport system substrate-binding protein [K02055]
  secY1 (HVO_2541): preprotein translocase subunit SecY [K03076]
  secY2 (HVO_A0174): preprotein translocase subunit SecY [K03076]
  srp54 (HVO_0123): signal recognition particle subunit SRP54 [K03106; EC 3.6.5.4]
  ftsY (HVO_0120): fused signal recognition particle receptor [K03110]
  phzF2 (HVO_0143): trans-2,3-dihydro-3-hydroxyanthranilate isomerase [K06998; EC 5.3.3.17]
  HVO_1368: N-acyl homoserine lactone hydrolase [K13075; EC 3.1.1.81]
